Fructose and mannose metabolism in Cutibacterium acnes HL013PA1
Subsystem of AGORA2 Cutibacterium acnes HL013PA1, a genome-scale metabolic model of Cutibacterium acnes HL013PA1, version 2.01. It holds 19 reactions and 50 genes.

reaction | equation | compartment | EC | gene rule | PMID
A6PT: ATP:D-allose 6-phosphotransferase | D-Allose + ATP <-> ADP + D-Allose 6-phosphate + H+ | cytosol | - | WP_002520522.1 | -
DF2PP: D-Fructose 2-phosphate phosphatase | beta-D-Fructose 2-phosphate + H2O <-> D-Fructose + H+ + phosphate | cytosol | - | WP_032500099.1 | -
HEX7: Hexokinase (D-Fructose:ATP) | ATP + D-Fructose -> ADP + D-Fructose 6-phosphate + H+ | cytosol | 2.7.1.1, 2.7.1.4 | - | -
ADP1P: ADP:D-fructose-6-phosphate 1-phosphotransferase | ADP + D-Fructose 6-phosphate <-> AMP + D-Fructose 1,6-bisphosphate + H+ | cytosol | - | HMPREF9567_RS08370 or WP_002515739.1 or WP_002524936.1 or HMPREF9567_RS06515 | -
MAN6PI: Mannose-6-Phosphate Isomerase | D-Mannose 6-phosphate <-> D-Fructose 6-phosphate | cytosol | 5.3.1.8 | (HMPREF9567_RS10345 or HMPREF9567_RS03030 or HMPREF9567_RS08325) or (WP_002520050.1 or WP_002515893.1) | -
KHK: Ketohexokinase | ATP + D-Fructose -> ADP + D-Fructose 1-phosphate + H+ | cytosol | 2.7.1.3 | HMPREF9567_RS00500 | -
FBA2: D-Fructose 1-Phosphate D-Glyceraldehyde-3-Phosphate-Lyase | D-Fructose 1-phosphate <-> Dihydroxyacetone phosphate + D-Glyceraldehyde | cytosol | 4.1.2.13 | HMPREF9567_RS03290 | -
TRIOK: Triokinase | ATP + D-Glyceraldehyde -> ADP + Glyceraldehyde 3-phosphate + H+ | cytosol | 2.7.1.28 | HMPREF9567_RS0111270 or HMPREF9567_RS09415 or HMPREF9567_RS05925 or HMPREF9567_RS0111250 or HMPREF9567_RS05965 or HMPREF9567_RS07720 or HMPREF9567_RS04790 or HMPREF9567_RS12430 or HMPREF9567_RS05140 or HMPREF9567_RS12245 or HMPREF9567_RS11740 or HMPREF9567_RS04850 or WP_073842130.1 or HMPREF9567_RS11870 or HMPREF9567_RS04840 or HMPREF9567_RS08025 or HMPREF9567_RS09110 or HMPREF9567_RS08490 or HMPREF9567_RS01350 or HMPREF9567_RS06630 | -
XYLI2: xylose isomerase | D-glucose <-> D-Fructose | cytosol | 5.3.1.5 | WP_002524466.1 or HMPREF9567_RS02785 | -
ETLPT: ATP:erythritol 4-phosphotransferase | ATP + Erythritol <-> ADP + D-Erythritol 4-phosphate | cytosol | - | WP_002524547.1 or HMPREF9567_RS08050 | -
FBP26: Fructose-2, 6-Bisphosphate 2-Phosphatase | beta-D-fructofuranose 2,6-bisphosphate(4-) + H2O -> D-Fructose 6-phosphate + phosphate | cytosol | 3.1.3.46 | HMPREF9567_RS02960 or HMPREF9567_RS02955 | -
FCI: L-fucose isomerase | L-fucose <-> L-fuculose | cytosol | 5.3.1.25 | HMPREF9567_RS03700 or HMPREF9567_RS03705 | -
FK: Fucokinase | ATP + L-fucose -> ADP + L-Fucose 1-phosphate + H+ | cytosol | 2.7.1.52 | HMPREF9567_RS08985 or WP_002550552.1 | -
MAN1PT: mannose-1-phosphate guanylyltransferase | GTP + H+ + D-Mannose 1-phosphate -> GDP-alpha-D-mannose(2-) + Diphosphate | cytosol | 2.7.7.13 | (HMPREF9567_RS01450 or WP_002524863.1) or (WP_002524863.1 or HMPREF9567_RS01450) | -
MNLOR: mannitol:NAD+ 1-oxidoreductase | D-Mannitol + NAD+ <-> H+ + D-Mannose + NADH | cytosol | - | WP_002518532.1 | -
HEX4: Hexokinase (D-Mannose:ATP) | ATP + D-Mannose -> ADP + H+ + D-Mannose 6-phosphate | cytosol | 2.7.1.1, 2.7.1.7 | - | -
PMANM: Phosphomannomutase | D-Mannose 1-phosphate <-> D-Mannose 6-phosphate | cytosol | 5.4.2.8 | WP_002516528.1 | -
SBTD_D2: D-Sorbitol Dehydrogenase (D-Fructose Producing) | NAD+ + D-glucitol -> D-Fructose + H+ + NADH | cytosol | 1.1.1.14, 1.1.1.15 | HMPREF9567_RS05075 | -
SCALDOR: salicylaldehyde:NAD+ oxidoreductase | H2O + NAD+ + Salicylaldehyde <-> 2 H+ + NADH + Salicylic acid, o-Hydroxybenzoic acid | cytosol | - | WP_002517116.1 or HMPREF9567_RS09755 | -

Genes: WP_002520522.1, HMPREF9567_RS08370, WP_002515739.1, WP_002524936.1, HMPREF9567_RS06515, WP_032500099.1, WP_002524547.1, HMPREF9567_RS08050, HMPREF9567_RS03290, HMPREF9567_RS02960, HMPREF9567_RS02955, HMPREF9567_RS03700, HMPREF9567_RS03705, HMPREF9567_RS08985, WP_002550552.1, HMPREF9567_RS00500, HMPREF9567_RS01450, WP_002524863.1, HMPREF9567_RS10345, HMPREF9567_RS03030, HMPREF9567_RS08325, WP_002520050.1, WP_002515893.1, WP_002518532.1, WP_002516528.1, HMPREF9567_RS05075, WP_002517116.1, HMPREF9567_RS09755, HMPREF9567_RS0111270, HMPREF9567_RS09415, HMPREF9567_RS05925, HMPREF9567_RS0111250, HMPREF9567_RS05965, HMPREF9567_RS07720, HMPREF9567_RS04790, HMPREF9567_RS12430, HMPREF9567_RS05140, HMPREF9567_RS12245, HMPREF9567_RS11740, HMPREF9567_RS04850, WP_073842130.1, HMPREF9567_RS11870, HMPREF9567_RS04840, HMPREF9567_RS08025, HMPREF9567_RS09110, HMPREF9567_RS08490, HMPREF9567_RS01350, HMPREF9567_RS06630, WP_002524466.1, HMPREF9567_RS02785